# Degradation of aromatic compounds - Bifidobacterium longum subsp. infantis ATCC 15697 (Tokyo)
KEGG pathway blon01220
Organism: Bifidobacterium longum subsp. infantis ATCC 15697 (Tokyo) (Prokaryotes > Bacteria > Actinomycetota > Bifidobacterium)
The steps and any description are KEGG's general ones. This genome's genes are matched to them by orthology.
Class: Pathway map

[Reactions]
* Acetaldehyde => Acetyl-CoA. Acetaldehyde + CoA + NAD+ <=> Acetyl-CoA + NADH + H+ (R00228, EC 1.2.1.10). Catalysed by acetaldehyde dehydrogenase / alcohol dehydrogenase: BLIJ_2313.
* 1-Hydroxymethylnaphthalene => 1-Naphthaldehyde. 1-Hydroxymethylnaphthalene + NAD+ <=> 1-Naphthaldehyde + NADH + H+ (R06917, EC 1.1.1.1). Catalysed by acetaldehyde dehydrogenase / alcohol dehydrogenase: BLIJ_2313.
* (2-Naphthyl)methanol => 2-Naphthaldehyde. (2-Naphthyl)methanol + NAD+ <=> 2-Naphthaldehyde + NADH + H+ (R06927, EC 1.1.1.1). Catalysed by acetaldehyde dehydrogenase / alcohol dehydrogenase: BLIJ_2313.
